# Cardiolipin Biosynthesis CL(a-13:0/i-17:0/i-17:0/i-20:0)[rac] (PW471056)

Organism: Homo sapiens
Category: Metabolic

## Reactions among these elements
1. Dihydroxyacetone phosphate + NADH => Glycerol 3-phosphate + NAD; catalysed by Glycerol-3-phosphate dehydrogenase [NAD(+)], cytoplasmic (GPD1)
2. Anteisotridecanoyl-CoA + Glycerol 3-phosphate => Coenzyme A + LysoPA(a-13:0/0:0); catalysed by Glycerol-3-phosphate acyltransferase (GPAM)
3. LysoPA(a-13:0/0:0) + Isoheptadecanoyl-CoA => PA(a-13:0/i-17:0) + Coenzyme A; catalysed by 1-Acyl-sn-glycerol-3-phosphate acyltransferase epsilon (AGPAT5)
4. Cytidine triphosphate + PA(a-13:0/i-17:0) => Pyrophosphate + CDP-DG(a-13:0/i-17:0); catalysed by Phosphatidate cytidylyltransferase 2 (CDS2)
5. CDP-DG(a-13:0/i-17:0) + Glycerol 3-phosphate => PGP(a-13:0/i-17:0) + Cytidine monophosphate; catalysed by CDP-diacylglycerol--glycerol-3-phosphate 3-phosphatidyltransferase, mitochondrial (PGS1)

## Proteins
Glycerol-3-phosphate dehydrogenase [NAD(+)], cytoplasmic (GPD1, P21695); 1-Acyl-sn-glycerol-3-phosphate acyltransferase epsilon (AGPAT5, Q9NUQ2); Phosphatidate cytidylyltransferase 2 (CDS2, O95674); CDP-diacylglycerol--glycerol-3-phosphate 3-phosphatidyltransferase, mitochondrial (PGS1, Q32NB8); Phosphatidylglycerophosphatase and protein-tyrosine phosphatase 1 (PTPMT1, Q8WUK0); Cardiolipin synthase (CRLS1, Q9UJA2); Glycerol-3-phosphate acyltransferase

## Genes in the diagram
GPAM

## Metabolites
Anteisotridecanoyl-CoA; CDP-DG(a-13:0/i-17:0); CDP-DG(i-17:0/i-20:0); Coenzyme A; Cytidine monophosphate; Cytidine triphosphate; Dihydroxyacetone phosphate; Glycerol 3-phosphate; Hydrogen Ion; Isoheptadecanoyl-CoA; LysoPA(a-13:0/0:0); NAD; NADH; PA(a-13:0/i-17:0); PG(16:0/16:0); PGP(a-13:0/i-17:0); Phosphate; Pyrophosphate; Water

## Description
Cardiolipin (CL) is an important component of the inner mitochondrial membrane where it constitutes about 20% of the total lipid composition. It is essential for the optimal function of numerous enzymes that are involved in mitochondrial energy metabolism (Wikipedia). Cardiolipin biosynthesis occurs mainly in the mitochondria, but there also exists an alternative synthesis route for CDP-diacylglycerol that takes place in the endoplasmic reticulum. This second route may supplement this pathway. All membrane-localized enzymes are coloured dark green in the image. First, dihydroxyacetone phosphate (or glycerone phosphate) from glycolysis is used by the cytosolic enzyme glycerol-3-phosphate dehydrogenase [NAD(+)] to synthesize sn-glycerol 3-phosphate. Second, the mitochondrial outer membrane enzyme glycerol-3-phosphate acyltransferase esterifies an acyl-group to the sn-1 position of sn-glycerol 3-phosphate to form 1-acyl-sn-glycerol 3-phosphate (lysophosphatidic acid or LPA). Third, the enzyme 1-acyl-sn-glycerol-3-phosphate acyltransferase converts LPA into phosphatidic acid (PA or 1,2-diacyl-sn-glycerol 3-phosphate) by esterifying an acyl-group to the sn-2 position of the glycerol backbone. PA is then transferred to the inner mitochondrial membrane to continue cardiolipin synthesis. Fourth, magnesium-dependent phosphatidate cytidylyltransferase catalyzes the conversion of PA into CDP-diacylglycerol. Fifth, CDP-diacylglycerol--glycerol-3-phosphate 3-phosphatidyltransferase synthesizes phosphatidylglycerophosphate (PGP). Sixth, phosphatidylglycerophosphatase and protein-tyrosine phosphatase dephosphorylates PGP to form phosphatidylglycerol (PG). Last, cardiolipin synthase catalyzes the synthesis of cardiolipin by transferring a phosphatidyl group from a second CDP-diacylglycerol to PG. It requires a divalent metal cation cofactor.

## References
PMID 16678169, PMID 21173190, PMID 22409430, PMID 16460752